A KEGG organism pathway
Organism: Ralstonia pickettii 12J (Prokaryotes > Bacteria > Betaproteobacteria > Ralstonia)
Derived from the reference map by orthology, which does not show that the pathway is active here.

Reactions
- L-Tyrosine => L-Tyrosyl-tRNA(Tyr). ATP + L-Tyrosine + tRNA(Tyr) <=> AMP + Diphosphate + L-Tyrosyl-tRNA(Tyr) (R02918, EC 6.1.1.1). Catalysed by tyrosyl-tRNA synthetase: Rpic_0372.
- L-Alanine => L-Alanyl-tRNA. ATP + L-Alanine + tRNA(Ala) <=> AMP + Diphosphate + L-Alanyl-tRNA (R03038, EC 6.1.1.7). Catalysed by alanyl-tRNA synthetase: Rpic_0744.
- L-Arginine => L-Arginyl-tRNA(Arg). ATP + L-Arginine + tRNA(Arg) <=> AMP + Diphosphate + L-Arginyl-tRNA(Arg) (R03646, EC 6.1.1.19). Catalysed by arginyl-tRNA synthetase: Rpic_0137.
- L-Asparaginyl-tRNA(Asn) => L-Aspartyl-tRNA(Asn). L-Asparaginyl-tRNA(Asn) + L-Glutamate + Orthophosphate + ADP <=> L-Aspartyl-tRNA(Asn) + L-Glutamine + ATP + H2O (R04212, EC 6.3.5.6). Catalysed by aspartyl-tRNA(Asn)/glutamyl-tRNA(Gln) amidotransferase subunit A: Rpic_0511, Rpic_3692; aspartyl-tRNA(Asn)/glutamyl-tRNA(Gln) amidotransferase subunit B: Rpic_3695; aspartyl-tRNA(Asn)/glutamyl-tRNA(Gln) amidotransferase subunit C: Rpic_3691.
- L-Cysteine => L-Cysteinyl-tRNA(Cys). ATP + L-Cysteine + tRNA(Cys) <=> AMP + Diphosphate + L-Cysteinyl-tRNA(Cys) (R03650, EC 6.1.1.16). Catalysed by cysteinyl-tRNA synthetase: Rpic_1008; cysteinyl-tRNA synthetase, unknown class: Rpic_2446.
- L-Glutamine => Glutaminyl-tRNA. ATP + L-Glutamine + tRNA(Gln) <=> AMP + Diphosphate + Glutaminyl-tRNA (R03652, EC 6.1.1.18). Catalysed by glutaminyl-tRNA synthetase: Rpic_0737.
- Glutaminyl-tRNA => L-Glutamyl-tRNA(Gln). Glutaminyl-tRNA + L-Glutamate + Orthophosphate + ADP <=> L-Glutamyl-tRNA(Gln) + L-Glutamine + ATP + H2O (R03905, EC 6.3.5.7). Catalysed by aspartyl-tRNA(Asn)/glutamyl-tRNA(Gln) amidotransferase subunit A: Rpic_0511, Rpic_3692; aspartyl-tRNA(Asn)/glutamyl-tRNA(Gln) amidotransferase subunit B: Rpic_3695; aspartyl-tRNA(Asn)/glutamyl-tRNA(Gln) amidotransferase subunit C: Rpic_3691.
- Glycine => Glycyl-tRNA(Gly). ATP + Glycine + tRNA(Gly) <=> AMP + Diphosphate + Glycyl-tRNA(Gly) (R03654, EC 6.1.1.14). Catalysed by glycyl-tRNA synthetase alpha chain: Rpic_0402; glycyl-tRNA synthetase beta chain: Rpic_0400.
- L-Histidine => L-Histidyl-tRNA(His). ATP + L-Histidine + tRNA(His) <=> AMP + Diphosphate + L-Histidyl-tRNA(His) (R03655, EC 6.1.1.21). Catalysed by histidyl-tRNA synthetase: Rpic_1060.
- L-Isoleucine => L-Isoleucyl-tRNA(Ile). ATP + L-Isoleucine + tRNA(Ile) <=> AMP + Diphosphate + L-Isoleucyl-tRNA(Ile) (R03656, EC 6.1.1.5). Catalysed by isoleucyl-tRNA synthetase: Rpic_2726.
- L-Leucine => L-Leucyl-tRNA. ATP + L-Leucine + tRNA(Leu) <=> AMP + Diphosphate + L-Leucyl-tRNA (R03657, EC 6.1.1.4). Catalysed by leucyl-tRNA synthetase: Rpic_2983.
- L-Lysine => L-Lysyl-tRNA. ATP + L-Lysine + tRNA(Lys) <=> AMP + Diphosphate + L-Lysyl-tRNA (R03658, EC 6.1.1.6). Catalysed by lysyl-tRNA synthetase, class II: Rpic_0893.
- L-Methionine => L-Methionyl-tRNA. ATP + L-Methionine + tRNA(Met) <=> AMP + Diphosphate + L-Methionyl-tRNA (R03659, EC 6.1.1.10). Catalysed by methionyl-tRNA synthetase: Rpic_2594.
- L-Methionyl-tRNA + 10-Formyltetrahydrofolate <=> Tetrahydrofolate + N-Formylmethionyl-tRNA (R03940, EC 2.1.2.9). Catalysed by methionyl-tRNA formyltransferase: Rpic_1195, Rpic_3677.
- L-Phenylalanine => L-Phenylalanyl-tRNA(Phe). ATP + L-Phenylalanine + tRNA(Phe) <=> AMP + Diphosphate + L-Phenylalanyl-tRNA(Phe) (R03660, EC 6.1.1.20). Catalysed by phenylalanyl-tRNA synthetase alpha chain: Rpic_1973; phenylalanyl-tRNA synthetase beta chain: Rpic_1972.
- L-Proline => L-Prolyl-tRNA(Pro). ATP + L-Proline + tRNA(Pro) <=> AMP + Diphosphate + L-Prolyl-tRNA(Pro) (R03661, EC 6.1.1.15). Catalysed by prolyl-tRNA synthetase: Rpic_3061.
- L-Serine => L-Seryl-tRNA(Ser). ATP + L-Serine + tRNA(Ser) <=> AMP + Diphosphate + L-Seryl-tRNA(Ser) (R03662, EC 6.1.1.11). Catalysed by seryl-tRNA synthetase: Rpic_2551.
- L-Threonine => L-Threonyl-tRNA(Thr). ATP + L-Threonine + tRNA(Thr) <=> AMP + Diphosphate + L-Threonyl-tRNA(Thr) (R03663, EC 6.1.1.3). Catalysed by threonyl-tRNA synthetase: Rpic_1977.
- L-Tryptophan => L-Tryptophanyl-tRNA(Trp). ATP + L-Tryptophan + tRNA(Trp) <=> AMP + Diphosphate + L-Tryptophanyl-tRNA(Trp) (R03664, EC 6.1.1.2). Catalysed by tryptophanyl-tRNA synthetase: Rpic_0985.
- L-Valine => L-Valyl-tRNA(Val). ATP + L-Valine + tRNA(Val) <=> AMP + Diphosphate + L-Valyl-tRNA(Val) (R03665, EC 6.1.1.9). Catalysed by valyl-tRNA synthetase: Rpic_2441.
- L-Aspartate => L-Aspartyl-tRNA(Asp). tRNA(Asp) + L-Aspartate + ATP <=> L-Aspartyl-tRNA(Asp) + Diphosphate + AMP (R05577, EC 6.1.1.12). Catalysed by aspartyl-tRNA synthetase: Rpic_0341.
- L-Glutamate => L-Glutamyl-tRNA(Glu). tRNA(Glu) + L-Glutamate + ATP <=> L-Glutamyl-tRNA(Glu) + Diphosphate + AMP (R05578, EC 6.1.1.17). Catalysed by glutamyl-tRNA synthetase: Rpic_1022.
- L-Serine => L-Seryl-tRNA(Sec). ATP + L-Serine + tRNA(Sec) <=> AMP + Diphosphate + L-Seryl-tRNA(Sec) (R08218, EC 6.1.1.11). Catalysed by seryl-tRNA synthetase: Rpic_2551.

Other genes on the map
- Rpic_R0014: tRNA-Ala [K14218]
- Rpic_R0043: tRNA-Ala [K14218]
- Rpic_R0053: tRNA-Ala [K14218]
- Rpic_R0057: tRNA-Ala [K14218]
- Rpic_R0062: tRNA-Ala [K14218]
- Rpic_R0006: tRNA-Arg [K14219]
- Rpic_R0026: tRNA-Arg [K14219]
- Rpic_R0032: tRNA-Arg [K14219]
- Rpic_R0056: tRNA-Arg [K14219]
- Rpic_R0012: tRNA-Asn [K14220]
- Rpic_R0034: tRNA-Asn [K14220]
- Rpic_R0016: tRNA-Asp [K14221]
- Rpic_R0019: tRNA-Asp [K14221]
- Rpic_R0005: tRNA-Cys [K14222]
- Rpic_R0009: tRNA-Cys [K14222]
- Rpic_R0001: tRNA-Gln [K14223]
- Rpic_R0015: tRNA-Glu [K14224]
- Rpic_R0003: tRNA-Gly [K14225]
- Rpic_R0007: tRNA-Gly [K14225]
- Rpic_R0008: tRNA-Gly [K14225]
- Rpic_R0049: tRNA-Gly [K14225]
- Rpic_R0018: tRNA-His [K14226]
- Rpic_R0044: tRNA-Ile [K14227]
- Rpic_R0054: tRNA-Ile [K14227]
- Rpic_R0063: tRNA-Ile [K14227]
- Rpic_R0011: tRNA-Leu [K14228]
- Rpic_R0017: tRNA-Leu [K14228]
- Rpic_R0021: tRNA-Leu [K14228]
- Rpic_R0030: tRNA-Leu [K14228]
- Rpic_R0039: tRNA-Leu [K14228]
- Rpic_R0059: tRNA-Leu [K14228]
- Rpic_R0004: tRNA-Lys [K14229]
- Rpic_R0010: tRNA-Lys [K14229]
- Rpic_R0002: tRNA-Met [K14230]
- Rpic_R0022: tRNA-Met [K14230]
- Rpic_R0023: tRNA-Met [K14230]
- Rpic_R0035: tRNA-Met [K14230]
- Rpic_R0058: tRNA-Phe [K14231]
- Rpic_R0024: tRNA-Pro [K14232]
- Rpic_R0027: tRNA-Pro [K14232]
- Rpic_R0040: tRNA-Pro [K14232]
- Rpic_R0013: tRNA-Ser [K14233]
- Rpic_R0029: tRNA-Ser [K14233]
- Rpic_R0033: tRNA-Ser [K14233]
- Rpic_R0037: tRNA-Ser [K14233]
- Rpic_R0031: tRNA-Thr [K14234]
- Rpic_R0046: tRNA-Thr [K14234]
- Rpic_R0048: tRNA-Thr [K14234]
- Rpic_R0047: tRNA-Trp [K14235]
- Rpic_R0050: tRNA-Tyr [K14236]
- Rpic_R0020: tRNA-Val [K14237]
- Rpic_R0025: tRNA-Val [K14237]
- Rpic_R0028: tRNA-Val [K14237]

This pathway is Aminoacyl-tRNA biosynthesis - Ralstonia pickettii 12J.
KEGG pathway rpi00970
Class: Genetic Information Processing > Translation
